Primary bile acid biosynthesis in Veillonella seminalis (metagenomic species pangenome msp_0923)
Subsystem of Gut microbiome atlas model msp_0923, a genome-scale metabolic model of Veillonella seminalis (metagenomic species pangenome msp_0923). It holds 8 reactions.
The model file names no subsystems; reactions are grouped by the subsystem or pathway that their identifiers have in BiGG, VMH, KEGG or MetaCyc, so a group may be only a fragment of its pathway.

- H2O + Taurocholate <=> Taurine + Cholate in the cytosol. Taurocholate amidohydrolase (EC 3.5.1.24), no gene assigned.
- H2O + Taurochenodeoxycholate <=> Taurine + Chenodiol in the cytosol. chenodeoxycholoyltaurine amidohydrolase (EC 3.5.1.24, 3.5.1.74), no gene assigned.
- H2O + Glycochenodeoxycholate <=> Glycine + Chenodiol in the cytosol. Glycochenodeoxycholate amidohydrolase (EC 3.5.1.24), no gene assigned.
- H2O + Glycocholate <=> Glycine + Cholate in the cytosol. Glycocholate amidohydrolase (EC 3.5.1.24), no gene assigned.
- NADH + H+ + 7alpha-Hydroxy-5beta-cholestan-3-one => NAD + 5beta-Cholestane-3alpha,7alpha-diol in the cytosol. 3alpha,7alpha-Dihydroxy-5beta-cholestane:NAD+ oxidoreductase (EC 1.1.1.50, 1.1.1.53), no gene assigned.
- NADPH + H+ + 7alpha-Hydroxy-5beta-cholestan-3-one => NADP + 5beta-Cholestane-3alpha,7alpha-diol in the cytosol. 3alpha,7alpha-Dihydroxy-5beta-cholestane:NADP+ oxidoreductase (EC 1.1.1.50, 1.1.1.53), no gene assigned.
- NADH + H+ + 7alpha,12alpha-Dihydroxy-5beta-cholestan-3-one => NAD + 3alpha,7alpha,12alpha-Trihydroxycoprostane in the cytosol. 3alpha,7alpha,12alpha-Trihydroxy-5beta-cholestane:NAD+ (EC 1.1.1.50, 1.1.1.53), no gene assigned.
- NADPH + H+ + 7alpha,12alpha-Dihydroxy-5beta-cholestan-3-one => NADP + 3alpha,7alpha,12alpha-Trihydroxycoprostane in the cytosol. 3alpha,7alpha,12alpha-Trihydroxy-5beta-cholestane:NADP+ (EC 1.1.1.50, 1.1.1.53), no gene assigned.